One subsystem of AGORA2 Escherichia coli P0301867 2, a genome-scale metabolic model of Escherichia coli P0301867 2, version 2.01: 9 reactions and 10 genes.

reaction | equation | compartment | EC | gene rule | PMID
(S)-3-Hydroxybutanoyl-coa[c] 3-epimerase | (S)-3-hydroxybutanoyl-CoA(4-) ⇌ (R)-3-hydroxybutanoyl-CoA(4-) | cytosol | 5.1.2.3 | ECP03018672_RS13220 or ECP03018672_RS21890 | -
Acetyl-CoA:acetoacetyl-CoA transferase, reversible | Acetoacetyl-CoA + Acetate ⇌ Acetoacetate + Acetyl-CoA | cytosol | 2.8.3.8 | (ECP03018672_RS12635 or ECP03018672_RS09770) and (ECP03018672_RS09770 or ECP03018672_RS12630) | -
(R)-3-Hydroxybutanoate:NAD+ oxidoreductase | (R)-3-hydroxybutyrate + NAD+ ⇌ Acetoacetate + H+ + NADH | cytosol | 1.1.1.30 | ECP03018672_RS15015 | -
Acetyl-CoA:butyrate-CoA transferase, reversible | Acetate + Butanoyl-CoA ⇌ Acetyl-CoA + Butyrate | cytosol | 2.8.3.8 | (ECP03018672_RS09770 or ECP03018672_RS12635) and (ECP03018672_RS12630 or ECP03018672_RS09770) | -
glutaryl-CoA dehydrogenase | FAD + glutaryl-CoA(5-) + H+ → crotonoyl-CoA(4-) + CO2 + FADH2 | cytosol | 1.3.8.6 | - | -
acyl-CoA dehydrogenase (butanoyl-CoA) | crotonoyl-CoA(4-) + H+ + NADH ⇌ Butanoyl-CoA + NAD+ | cytosol | 1.3.8.1 | ECP03018672_RS01730 | -
malate decarboxylating oxidoreductase (decarboxylating) | D-Malate + NAD+ → CO2 + NADH + Pyruvate | cytosol | 1.1.1.83 | ECP03018672_RS10325 and ECP03018672_RS10325 | -
succinate-semialdehyde dehydrogenase (NAD), reversible | H2O + NAD+ + Succinic semialdehyde ⇌ 2 H+ + NADH + Succinate | cytosol | 1.2.1.16, 1.2.1.24 | ECP03018672_RS08820 | -
succinate-semialdehyde dehydrogenase (NADP), reversible | H2O + NADP+ + Succinic semialdehyde ⇌ 2 H+ + NADPH + Succinate | cytosol | 1.2.1.16 | ECP03018672_RS14625 | -

Genes: ECP03018672_RS13220, ECP03018672_RS21890, ECP03018672_RS12635, ECP03018672_RS09770, ECP03018672_RS12630, ECP03018672_RS01730, ECP03018672_RS15015, ECP03018672_RS10325, ECP03018672_RS08820, ECP03018672_RS14625

Subsystem: Butanoate metabolism